Organism: Saccharomyces cerevisiae
Category: Metabolic

Steps:
1. Hydrogen Ion + Glycerone phosphate + NADPH => NADP + Glycerol 3-phosphate
2. (2E)-Hexadecenoyl-CoA + Glycerol 3-phosphate => Coenzyme A + 1-palmitoylglycerol 3-phosphate; catalysed by Glycerol-3-phosphate O-acyltransferase (GPT2, SCT1)
3. Palmityl-CoA + 1-palmitoylglycerol 3-phosphate => Coenzyme A + PA(16:1(11Z)/20:1(11Z)); catalysed by oleoyl-CoA: lysophosphatidate acyltransferase (LOA1, ALE1, TGL4, SLC1, TGL5)
4. Transport: PA(16:1(11Z)/20:1(11Z)) [Mitochondrial Outer Membrane] => PA(16:1(11Z)/20:1(11Z)) [Inner Membrane]; transporter: Ups1/Mdm35p heterodimer (UPS1, MDM35)
5. Transport: PA(16:1(11Z)/20:1(11Z)) [Endoplasmic Reticulum] => PA(16:1(11Z)/20:1(11Z)) [Mitochondrial Outer Membrane]; transporter: ERMES COMPLEX (MMM1, MDM12, MDM10, MDM34)
6. Cytidine triphosphate + Hydrogen Ion + PA(16:1(11Z)/20:1(11Z)) => CDP-DG(16:1(11Z)/20:1(11Z)) + Pyrophosphate; catalysed by Phosphatidate cytidylyltransferase (CDS1, TAM41); EC 2.7.7.41
7. CDP-DG(16:1(11Z)/20:1(11Z)) + Glycerol 3-phosphate => Cytidine monophosphate + PGP(16:1(11Z)/20:1(11Z)) + Hydrogen Ion; catalysed by CDP-diacylglycerol--glycerol-3-phosphate 3-phosphatidyltransferase (PGS1); EC 2.7.8.5
8. Water + PGP(16:1(11Z)/20:1(11Z)) => PG(16:1(11Z)/20:1(11Z)) + Phosphate; catalysed by Phosphatidylglycerophosphatase GEP4, mitochondrial (GEP4); EC 3.1.3.27
9. CDP-DG(16:1(9Z)/20:1(11Z)) + PG(16:1(11Z)/20:1(11Z)) => Cytidine monophosphate + Hydrogen Ion + CL(16:1(11Z)/20:1(11Z)/16:1(9Z)/20:1(11Z)); catalysed by Cardiolipin synthase (CMP-forming) (CRD1); EC 2.7.8.41
10. CL(16:1(11Z)/20:1(11Z)/16:1(9Z)/20:1(11Z)) => CL(16:1(11Z)/20:1(11Z)/16:1(9Z)/20:1(11Z)) (the change is not specified)
11. CL(16:1(11Z)/20:1(11Z)/16:1(9Z)/20:1(11Z)) => 1-MLCL(0:0/16:0/16:0/16:0); catalysed by lipase Cldp1 (CENPK1137D_3078)
12. 1-MLCL(0:0/16:0/16:0/16:0) => 2-MLCL(16:0/16:0/16:0/0:0)
13. 2-MLCL(16:0/16:0/16:0/0:0) => 2-MLCL(16:0/16:0/16:0/0:0) (the change is not specified)
14. 2-MLCL(16:0/16:0/16:0/0:0) => CL(16:1(11Z)/20:1(11Z)/16:1(9Z)/20:1(11Z)); catalysed by transacylase Taz1p (CENPK1137D_1833)

Proteins:
Glycerol-3-phosphate O-acyltransferase 2 (GPT2, P36148); Glycerol-3-phosphate O-acyltransferase 1 (SCT1, P32784); acyl-CoA:lyso-phospholipid acyltransferase (ALE1, Q08548); Probable 1-acyl-sn-glycerol-3-phosphate acyltransferase (SLC1, P33333); Lipase 4 (TGL4, P36165); Lysophosphatidic acid:oleoyl-CoA acyltransferase 1 (LOA1, Q06508); Lipase 5 (TGL5, Q12043); CDP-diacylglycerol--glycerol-3-phosphate 3-phosphatidyltransferase (PGS1, P25578); Phosphatidate cytidylyltransferase, mitochondrial (TAM41, P53230); Phosphatidylglycerophosphatase GEP4, mitochondrial (GEP4, P38812); Protein UPS1, mitochondrial (UPS1, Q05776); Mitochondrial distribution and morphology protein 34 (MDM34, P53083); Phosphatidate cytidylyltransferase (CDS1, P38221); Mitochondrial distribution and morphology protein 35 (MDM35, O60200); Maintenance of mitochondrial morphology protein 1 (MMM1, P41800); Mitochondrial distribution and morphology protein 10 (MDM10, P18409); Mitochondrial distribution and morphology protein 12 (MDM12, Q92328); Cardiolipin synthase (CMP-forming) (CRD1, Q07560); lipase Cldp1 (CENPK1137D_3078, N1P9W4); transacylase Taz1p (CENPK1137D_1833, N1NWI7)

Metabolites:
(2E)-Hexadecenoyl-CoA; 1-MLCL(0:0/16:0/16:0/16:0); 1-palmitoylglycerol 3-phosphate; 2-MLCL(16:0/16:0/16:0/0:0); CDP-DG(16:1(11Z)/20:1(11Z)); CDP-DG(16:1(9Z)/20:1(11Z)); CL(16:1(11Z)/20:1(11Z)/16:1(9Z)/20:1(11Z)); Coenzyme A; Cytidine monophosphate; Cytidine triphosphate; Glycerol 3-phosphate; Glycerone phosphate; Hydrogen Ion; NADP; NADPH; PA(16:1(11Z)/20:1(11Z)); PG(16:1(11Z)/20:1(11Z)); PGP(16:1(11Z)/20:1(11Z)); Palmityl-CoA; Phosphate; Pyrophosphate; Water

Summary:
The biosynthesis of cardiolipin (CL) begins in the endoplasmic reticulum. Glycerone phosphate interacts with an NADPH resulting in the release of NADP and glycerol 3-phosphate. Glycerol 3-phosphate reacts with glycerol-3-phosphate O-acyltransferase resulting in the release of 1-acyl-sn-glycerol 3-phosphate (lysophosphatidic acid or LysoPA). The resulting compound reacts with an acyl-CoA via lysophosphatidate acyltransferase, resulting in the release of a phosphatidic acid (PA or 1,2-diacyl-sn-glycerol 3-phosphate). Phosphatidic acid is transported to the mitochondrial outer membrane. Once in, it gets transported into the mitochondrial inner membrane. The phosphatidic acid reacts with cytidine triphosphate through a phosphatidate cytidyltransferase resulting in the release of a CDP-diacylglycerol (CDP-DG). The resulting compound reacts with a glycerol 3-phosphate through a CDP-diacylglycerol-glycerol-3-phosphate 3-phosphatidyltransferase resulting in the release of cytidine monophosphate and phosphatidylglycerophosphate (PGP). PGP reacts with phosphatidylglycerophosphatase GEP4 resulting in the release of phosphatidylglycerol (PG). PG reacts with a CDP-DG through a cardiolipin synthase resulting in the release of CL and cytidine monophosphate. Cardiolipin remodelling begins with the removal of an acyl chain to form 1-monolysocardiolipin (1-MLCL) via the lipase Cld1p. This is followed by the enzyme Taz1p transferring an acyl chain from a phospholipid (e.g. phosphatidylcholine) to reform cardiolipin.

References:
PMID 24184646

Pathway: Cardiolipin Biosynthesis CL(16:1(11Z)/20:1(11Z)/16:1(9Z)/20:1(11Z)) (SMP0011922, PW012780)